Coenzyme A Biosynthesis in Streptococcus pyogenes MGAS6180
Subsystem of Streptococcus_pyogenes_MGAS6180_SEED_model (yw595/SEED), a genome-scale metabolic model of Streptococcus pyogenes MGAS6180. It holds 7 reactions and 6 genes.
The model file names no subsystems; reactions are grouped by the subsystem or pathway that their identifiers have in BiGG, VMH, KEGG or MetaCyc, so a group may be only a fragment of its pathway.

1. ATP:pantothenate 4'-phosphotransferase, EC 2.7.1.33
   ATP + PAN <-> ADP + 4-phosphopantothenate  (cytosol)
   Genes: peg.1301

2. (R)-4'-Phosphopantothenate:L-cysteine ligase, EC 6.3.2.5
   ATP + L-Cysteine + 4-phosphopantothenate -> PPi + AMP + (R)-4'-Phosphopantothenoyl-L-cysteine  (cytosol)
   Genes: peg.1291

3. N-[(R)-4'-Phosphopantothenoyl]-L-cysteine carboxy-lyase, EC 4.1.1.36
   H+ + (R)-4'-Phosphopantothenoyl-L-cysteine -> CO2 + Phosphopantetheine  (cytosol)
   Genes: peg.1291 and peg.1292

4. ATP:pantetheine-4'-phosphate adenylyltransferase, EC 2.7.7.3
   ATP + Phosphopantetheine <-> PPi + Dephospho-CoA  (cytosol)
   Genes: peg.1586

5. ATP:dephospho-CoA 3'-phosphotransferase, EC 2.7.1.24
   ATP + Dephospho-CoA -> ADP + CoA  (cytosol)
   Genes: peg.635

6. phosphopantothenate-cysteine ligase, EC 6.3.2.5
   CTP + L-Cysteine + 4-phosphopantothenate -> PPi + CMP + (R)-4'-Phosphopantothenoyl-L-cysteine  (cytosol)
   Genes: peg.1291

7. (R)-Pantoate:NADP+ 2-oxidoreductase, EC 1.1.1.169
   NADP + Pantoate <-> NADPH + H+ + 2-Dehydropantoate  (cytosol)
   Genes: peg.1025